Path2Models BMID000000142658: Valine, leucine and isoleucine degradation
Organism: Rhodanobacter sp. 2APBS1
28 reactions and 26 genes.
The model assigns no subsystems; reactions are grouped by the KEGG pathway of their KEGG reaction, so a group may be only a fragment of its pathway. Arrows are two-way because the pipeline did not curate directions.

- acetoacetate + succinyl-CoA(5-) <-> acetoacetyl-CoA(4-) + succinate(2-) in the intracellular. succinyl-CoA:acetoacetate CoA-transferase (EC 2.8.3.5), encoded by R2APBS1_0883.
- CoA + acetoacetyl-CoA(4-) <-> 2 acetyl-CoA(4-) in the intracellular. Acetyl-CoA:acetyl-CoA C-acetyltransferase (EC 2.3.1.16, 2.3.1.9), encoded by R2APBS1_2563 or R2APBS1_3867.
- acetoacetate + acetyl-CoA(4-) <-> (3S)-3-hydroxy-3-methylglutaryl-CoA(5-) in the intracellular. (S)-3-hydroxy-3-methylglutaryl-CoA acetoacetate-lyase (acetyl-CoA-forming) (EC 4.1.3.4), encoded by R2APBS1_1229.
- H2O + 3-methylglutaconyl-CoA <-> (3S)-3-hydroxy-3-methylglutaryl-CoA(5-) in the intracellular. (S)-3-Hydroxy-3-methylglutaryl-CoA hydro-lyase (trans-3-methylglutaconyl-CoA-forming) (EC 4.2.1.18), encoded by R2APBS1_1231.
- H(+) + [Dihydrolipoyllysine-residue (2-methylpropanoyl)transferase] S-(2-methylpropanoyl)dihydrolipoyllysine + Thiamine diphosphate <-> 2-Methyl-1-hydroxypropyl-TPP + Enzyme N6-(lipoyl)lysine in the intracellular. R07600 (EC 1.2.4.4), encoded by R2APBS1_1276.
- 2 H(+) + 3-methyl-2-oxobutanoate + Thiamine diphosphate <-> CO(2) + 2-Methyl-1-hydroxypropyl-TPP in the intracellular. R07599 (EC 1.2.4.4), encoded by R2APBS1_1276.
- 2 H(+) + (S)-3-methyl-2-oxovalerate + Thiamine diphosphate <-> CO(2) + 2-Methyl-1-hydroxybutyl-TPP in the intracellular. R07603 (EC 1.2.4.4), encoded by R2APBS1_1276 or R2APBS1_1493 or R2APBS1_3454.
- H(+) + [Dihydrolipoyllysine-residue (2-methylpropanoyl)transferase] S-(2-methylbutanoyl)dihydrolipoyllysine + Thiamine diphosphate <-> 2-Methyl-1-hydroxybutyl-TPP + Enzyme N6-(lipoyl)lysine in the intracellular. R07604 (EC 1.2.4.4), encoded by R2APBS1_1276 or R2APBS1_1493 or R2APBS1_3454.
- H(+) + NADH(2-) + Enzyme N6-(lipoyl)lysine <-> dihydrolipoylprotein + NAD(+) in the intracellular. enzyme N6-(dihydrolipoyl)lysine:NAD+ oxidoreductase (EC 1.8.1.4), encoded by R2APBS1_1493 or R2APBS1_3454 or R2APBS1_1494 or R2APBS1_1495 or R2APBS1_1276 or R2APBS1_0529 or R2APBS1_0530 or R2APBS1_0531 or R2APBS1_3455 or R2APBS1_3483.
- dihydrolipoylprotein + 2-methylbutanoyl-CoA <-> CoA + [Dihydrolipoyllysine-residue (2-methylpropanoyl)transferase] S-(2-methylbutanoyl)dihydrolipoyllysine in the intracellular. (S)-2-methylbutanoyl-CoA:enzyme N6-(dihydrolipoyl)lysine S-(2-methylbutanoyl)transferase (EC 2.3.1.168), encoded by R2APBS1_1276 or R2APBS1_1493 or R2APBS1_3454.
- H2O + (3R)-beta-leucine zwitterion + NAD(+) <-> H(+) + NADH(2-) + NH4(+) + 3-oxo-4-methylpentanoate in the intracellular. (3R)-beta-leucine:NAD+ oxidoreductase(deaminating) (EC 1.4.1.9), encoded by R2APBS1_2559.
- H(+) + NADH(2-) + NH4(+) + 4-methyl-2-oxopentanoate <-> L-leucine zwitterion + H2O + NAD(+) in the intracellular. L-leucine:NAD+ oxidoreductase (deaminating) (EC 1.4.1.9), encoded by R2APBS1_2559 or R2APBS1_3305 or R2APBS1_3652.
- 4-methyl-2-oxopentanoate + L-glutamate <-> L-leucine zwitterion + 2-oxoglutarate in the intracellular. L-Leucine:2-oxoglutarate aminotransferase (EC 2.6.1.42, 2.6.1.6, 2.6.1.67), encoded by R2APBS1_3305 or R2APBS1_3652 or R2APBS1_2559.
- 3-methyl-2-oxobutanoate + L-glutamate <-> L-valine zwitterion + 2-oxoglutarate in the intracellular. L-Valine:2-oxoglutarate aminotransferase (EC 2.6.1.42, 2.6.1.6), encoded by R2APBS1_3305 or R2APBS1_3652 or R2APBS1_2559 or R2APBS1_3487.
- 2-oxoglutarate + L-isoleucine zwitterion <-> (S)-3-methyl-2-oxovalerate + L-glutamate in the intracellular. L-Isoleucine:2-oxoglutarate aminotransferase (EC 2.6.1.42, 2.6.1.67), encoded by R2APBS1_3305 or R2APBS1_3652 or R2APBS1_2559.
- H2O + L-isoleucine zwitterion + dioxygen <-> NH4(+) + hydrogen peroxide + (S)-3-methyl-2-oxovalerate in the intracellular. L-Isoleucine:oxygen oxidoreductase (deaminating) (EC 1.4.3.2), encoded by R2APBS1_3305 or R2APBS1_3652.
- H(+) + NADH(2-) + NH4(+) + 3-methyl-2-oxobutanoate <-> L-valine zwitterion + H2O + NAD(+) in the intracellular. L-Valine:NAD+ oxidoreductase(deaminating) (EC 1.4.1.23, 1.4.1.9), encoded by R2APBS1_2559 or R2APBS1_3305 or R2APBS1_3487 or R2APBS1_3652.
- 3-hydroxy-2-isobutyrate + NAD(+) <-> H(+) + NADH(2-) + (S)-methylmalonate semialdehyde in the intracellular. 3-Hydroxy-2-methylpropanoate:NAD+ oxidoreductase (EC 1.1.1.31, 1.1.1.35), encoded by R2APBS1_2243.
- H2O + NAD(+) + (S)-methylmalonate semialdehyde <-> 2 H(+) + NADH(2-) + methylmalonate(2-) in the intracellular. (S)-Methylmalonate semialdehyde:NAD+ oxidoreductase (EC 1.2.1.3), encoded by R2APBS1_0097 or R2APBS1_2422.
- H(+) + NADH(2-) + 2-methylacetoacetyl-CoA(4-) <-> (2S,3S)-3-hydroxy-2-methylbutanoyl-CoA(4-) + NAD(+) in the intracellular. (2S,3S)-3-hydroxy-2-methylbutanoyl-CoA:NAD+ oxidoreductase (EC 1.1.1.178, 1.1.1.35), encoded by R2APBS1_2243.
- H2O + 2-methylbut-2-enoyl-CoA <-> (2S,3S)-3-hydroxy-2-methylbutanoyl-CoA(4-) in the intracellular. (2S,3S)-3-Hydroxy-2-methylbutanoyl-CoA hydro-liase (EC 4.2.1.17), encoded by R2APBS1_2243.
- H(+) + [Dihydrolipoyllysine-residue (2-methylpropanoyl)transferase] S-(3-methylbutanoyl)dihydrolipoyllysine + Thiamine diphosphate <-> 3-Methyl-1-hydroxybutyl-TPP + Enzyme N6-(lipoyl)lysine in the intracellular. R07602 (EC 1.2.4.4), encoded by R2APBS1_1276.
- 2 H(+) + 4-methyl-2-oxopentanoate + Thiamine diphosphate <-> CO(2) + 3-Methyl-1-hydroxybutyl-TPP in the intracellular. R07601 (EC 1.2.4.4), encoded by R2APBS1_1276.
- H(+) + ADP + phosphate + 3-methylglutaconyl-CoA <-> ATP + 3-methylbut-2-enoyl-CoA + bicarbonate in the intracellular. 3-Methylcrotonoyl-CoA:carbon-dioxide ligase (ADP-forming) (EC 6.4.1.4), encoded by R2APBS1_1230 or R2APBS1_2565.
- H2O + 3-methylbut-2-enoyl-CoA <-> 3-hydroxyisovaleryl-CoA in the intracellular. 3-Hydroxyisopentyl-CoA hydro-lyase (EC 4.2.1.17), encoded by R2APBS1_2243.
- H(+) + isovaleryl-CoA + FAD <-> H(+) + FADH2 + 3-methylbut-2-enoyl-CoA in the intracellular. 3-methylbutanoyl-CoA:(acceptor) 2,3-oxidoreductase (EC 1.3.8.4, 1.3.8.7, 1.3.99.10, 1.3.99.3), encoded by R2APBS1_2561.
- succinyl-CoA(5-) <-> (R)-methylmalonyl-CoA(5-) in the intracellular. (R)-Methylmalonyl-CoA CoA-carbonylmutase (EC 5.4.99.2), encoded by R2APBS1_2554.
- H2O + methacrylyl-CoA <-> (S)-3-hydroxyisobutyryl-CoA in the intracellular. (S)-3-Hydroxyisobutyryl-CoA hydro-lyase (EC 4.2.1.17), encoded by R2APBS1_2243.